benzoyl-CoA biosynthesis in an organism or community that the file does not name
Subsystem of MAG1 (Sahak212/metabolic_models), a genome-scale metabolic model of an organism or community that the file does not name. It holds 19 reactions and 1 gene.

- CoA + 3-Oxoadipyl-CoA → Acetyl-CoA + Succinyl-CoA in the cytosol. Succinyl-CoA:acetyl-CoA C-acyltransferase (EC 2.3.1.16), encoded by gnl_Prokka_MAG1_2_891687_890530. KEGG R00829; MetaNetX MNXR94967.
- Acetyl-CoA + Propionyl-CoA ⇌ CoA + 2-Methylacetoacetyl-CoA in the cytosol. acetyl-CoA:propanoyl-CoA 2-C-acetyltransferase (EC 2.3.1.16), encoded by gnl_Prokka_MAG1_2_891687_890530. KEGG R00927; MetaNetX MNXR95195.
- Acetyl-CoA + Butyryl-CoA ⇌ CoA + 3-Oxohexanoyl-CoA in the cytosol. butanoyl-CoA:acetyl-CoA C-butanoyltransferase (EC 2.3.1.16), encoded by gnl_Prokka_MAG1_2_891687_890530. KEGG R01177; MetaNetX MNXR95196.
- Acetyl-CoA + Octanoyl-CoA ⇌ CoA + 3-Oxodecanoyl-CoA in the cytosol. Octanoyl-CoA:acetyl-CoA C-acyltransferase (EC 2.3.1.16), encoded by gnl_Prokka_MAG1_2_891687_890530. KEGG R03778; MetaNetX MNXR95198.
- Acetyl-CoA + Myristoyl-CoA ⇌ CoA + 3-Oxopalmitoyl-CoA in the cytosol. myristoyl-CoA:acetylCoA C-myristoyltransferase (EC 2.3.1.16), encoded by gnl_Prokka_MAG1_2_891687_890530. KEGG R03991; MetaNetX MNXR95203.
- Acetyl-CoA + Decanoyl-CoA ⇌ CoA + 3-Oxododecanoyl-CoA in the cytosol. Decanoyl-CoA:acetyl-CoA C-acyltransferase (EC 2.3.1.16), encoded by gnl_Prokka_MAG1_2_891687_890530. KEGG R04742; MetaNetX MNXR95200.
- Acetyl-CoA + Hexanoyl-CoA ⇌ CoA + 3-Oxooctanoyl-CoA in the cytosol. Hexanoyl-CoA:acetyl-CoA C-acyltransferase (EC 2.3.1.16), encoded by gnl_Prokka_MAG1_2_891687_890530. KEGG R04747; MetaNetX MNXR109092.
- CoA + Benzoyl acetyl-CoA ⇌ H+ + Acetyl-CoA + Benzoyl-CoA in the cytosol. rxn03796 (EC 2.3.1.16), encoded by gnl_Prokka_MAG1_2_891687_890530. KEGG R05506; MetaNetX MNXR109642.
- Acetyl-CoA + Acyl-CoA ⇌ CoA + 3-Oxoacyl-CoA in the cytosol. Acyl-CoA:acetyl-CoA C-acyltransferase (EC 2.3.1.16), encoded by gnl_Prokka_MAG1_2_891687_890530. KEGG R00391; MetaNetX MNXR100928.
- Acetyl-CoA + Lauroyl-CoA ⇌ CoA + 3-Oxotetradecanoyl-CoA in the cytosol. Lauroyl-CoA:acetyl-CoA C-acyltransferase (EC 2.3.1.16), encoded by gnl_Prokka_MAG1_2_891687_890530. KEGG R03858; MetaNetX MNXR95201.
- Acetyl-CoA + OPC6-CoA ⇌ CoA + 3-Oxo-OPC8-CoA in the cytosol. rxn07681 (EC 2.3.1.16), encoded by gnl_Prokka_MAG1_2_891687_890530. KEGG R07891; MetaNetX MNXR111474.
- Acetyl-CoA + OPC4-CoA ⇌ CoA + 3-Oxo-OPC6-CoA in the cytosol. rxn07685 (EC 2.3.1.16), encoded by gnl_Prokka_MAG1_2_891687_890530. KEGG R07895; MetaNetX MNXR111478.
- Acetyl-CoA + (+)-7-Isojasmonic acid CoA ⇌ CoA + 3-Oxo-OPC4-CoA in the cytosol. rxn07689 (EC 2.3.1.16), encoded by gnl_Prokka_MAG1_2_891687_890530. KEGG R07899; MetaNetX MNXR111482.
- Acetyl-CoA + (4Z,7Z,10Z,13Z,16Z,19Z)-Docosahexaenoyl-CoA ⇌ CoA + (6Z,9Z,12Z,15Z,18Z,21Z)-3-Oxotetracosahexa-6,9,12,15,18,21-enoyl-CoA in the cytosol. rxn07727 (EC 2.3.1.16), encoded by gnl_Prokka_MAG1_2_891687_890530. KEGG R07937; MetaNetX MNXR111520.
- Acetyl-CoA + (4Z,7Z,10Z,13Z,16Z)-Docosapentaenoyl-CoA ⇌ CoA + (6Z,9Z,12Z,15Z,18Z)-3-Oxotetracosapenta-6,9,12,15,18-enoyl-CoA in the cytosol. rxn07743 (EC 2.3.1.16), encoded by gnl_Prokka_MAG1_2_891687_890530. KEGG R07953; MetaNetX MNXR111536.
- CoA + 7-Methyl-3-oxo-6-octenoyl-CoA ⇌ Acetyl-CoA + 5-Methylhex-4-enoyl-CoA in the cytosol. 7-methyl-3-oxo-6-octenoyl-CoA:acetyl-CoA C-acyltransferase (EC 2.3.1.16), encoded by gnl_Prokka_MAG1_2_891687_890530. KEGG R08091; MetaNetX MNXR111670.
- CoA + 5-Methyl-3-oxo-4-hexenoyl-CoA ⇌ H+ + Acetyl-CoA + Dimethylacryloyl-CoA in the cytosol. 3-methylcrotonyl-CoA:acetyl-CoA C-acyltransferase (EC 2.3.1.16), encoded by gnl_Prokka_MAG1_2_891687_890530. KEGG R08095; MetaNetX MNXR111674.
- CoA + 3alpha,7alpha-Dihydroxy-5beta-24-oxocholestanoyl-CoA → Propionyl-CoA + Chenodeoxyglycocholoyl-CoA in the cytosol. acetyl-CoA C-acyltransferase, putative / 3-ketoacyl-CoA thiolase, putative (EC 2.3.1.16), encoded by gnl_Prokka_MAG1_2_891687_890530.
- CoA + 3-Oxostearoyl-CoA → H+ + Acetyl-CoA + Palmitoyl-CoA in the cytosol. 3-ketoacyl-CoA thiolase (EC 2.3.1.16), encoded by gnl_Prokka_MAG1_2_891687_890530.